output_orthofinder_from_ec042 (PaulineGHG/aucomana): pyruvate fermentation to acetate IV
Organism: an organism or community that the file does not name
3 reactions and 6 genes.

- ATP + acetate ⇌ ADP + acetyl phosphate in the cytosol. Acetate kinase, encoded by (ECIAI1_3264) or (ECIAI1_2371).
- phosphate + acetyl-CoA ⇌ acetyl phosphate + CoA in the cytosol. phosphate acetyltransferase, encoded by ECIAI1_2372.
- formate + acetyl-CoA ⇌ pyruvate + CoA in the cytosol. formate acetyltransferase 1, encoded by (ECIAI1_4159) or (ECIAI1_0862) or (ECIAI1_0943).